Psychrobacter_sp_S7_bc06_testmultiplegenomes (TheMEMOLab/SalmonMicrobialGenomeAtlas_SMGA): Tyrosine metabolism
Organism: an organism or community that the file does not name
8 reactions and 13 genes.

1. 5 carboxymethyl 2 hydroxymuconate delta isomerase
   5-Carboxymethyl-2-hydroxymuconate ⇌ 5-Carboxy-2-oxohept-3-enedioate  (cytosol)
   Genes: Psychrobacter_sp._S7_bc06__testmultiplegenomes.RAST.CDS.137

2. Fumarylacetoacetase, EC 3.7.1.2
   4-fumarylacetoacetate(2-) + H2O → Acetoacetate + Fumarate + H+  (cytosol)
   Genes: Psychrobacter_sp._S7_bc06__testmultiplegenomes.RAST.CDS.1223 or Psychrobacter_sp._S7_bc06__testmultiplegenomes.RAST.CDS.360

3. Arogenate dehydrogenase (NAD+)
   L-Arogenate + NAD+ ⇌ CO2 + NADH + L-tyrosine  (cytosol)
   Genes: Psychrobacter_sp._S7_bc06__testmultiplegenomes.RAST.CDS.1196

4. Tyrosine Transaminase, EC 2.6.1.1, 2.6.1.5, 2.6.1.57
   2-Oxoglutarate + L-tyrosine ⇌ 3-(4-hydroxyphenyl)pyruvate + L-glutamate  (cytosol)
   Genes: Psychrobacter_sp._S7_bc06__testmultiplegenomes.RAST.CDS.1224 or Psychrobacter_sp._S7_bc06__testmultiplegenomes.RAST.CDS.1224 or (Psychrobacter_sp._S7_bc06__testmultiplegenomes.RAST.CDS.1768 or Psychrobacter_sp._S7_bc06__testmultiplegenomes.RAST.CDS.1072) or (Psychrobacter_sp._S7_bc06__testmultiplegenomes.RAST.CDS.2355 and Psychrobacter_sp._S7_bc06__testmultiplegenomes.RAST.CDS.1195) or (Psychrobacter_sp._S7_bc06__testmultiplegenomes.RAST.CDS.1755 or Psychrobacter_sp._S7_bc06__testmultiplegenomes.RAST.CDS.1756)

5. 4-Hydroxyphenylpyruvate:Oxygen Oxidoreductase, EC 1.13.11.27
   3-(4-hydroxyphenyl)pyruvate + O2 → CO2 + homogentisate  (cytosol)
   Genes: Psychrobacter_sp._S7_bc06__testmultiplegenomes.RAST.CDS.1226

6. prephenate dehydrogenase, EC 1.3.1.12
   NAD+ + Prephenate → 3-(4-hydroxyphenyl)pyruvate + CO2 + NADH  (cytosol)
   Genes: Psychrobacter_sp._S7_bc06__testmultiplegenomes.RAST.CDS.1196 or Psychrobacter_sp._S7_bc06__testmultiplegenomes.RAST.CDS.1196

7. PrephenateNADP+ oxidoreductase(decarboxylating), EC 1.3.1.13
   NADP+ + Prephenate → 3-(4-hydroxyphenyl)pyruvate + CO2 + NADPH  (cytosol)
   Genes: Psychrobacter_sp._S7_bc06__testmultiplegenomes.RAST.CDS.1196

8. S-Formylglutathione Hydralase
   S-formylglutathionate(1-) + H2O → Formate + Reduced glutathione + H+  (cytosol)
   Genes: Psychrobacter_sp._S7_bc06__testmultiplegenomes.RAST.CDS.2127

Genes: Psychrobacter_sp._S7_bc06__testmultiplegenomes.RAST.CDS.1226, Psychrobacter_sp._S7_bc06__testmultiplegenomes.RAST.CDS.137, Psychrobacter_sp._S7_bc06__testmultiplegenomes.RAST.CDS.1223, Psychrobacter_sp._S7_bc06__testmultiplegenomes.RAST.CDS.360, Psychrobacter_sp._S7_bc06__testmultiplegenomes.RAST.CDS.1196, Psychrobacter_sp._S7_bc06__testmultiplegenomes.RAST.CDS.2127, Psychrobacter_sp._S7_bc06__testmultiplegenomes.RAST.CDS.1224, Psychrobacter_sp._S7_bc06__testmultiplegenomes.RAST.CDS.1768, Psychrobacter_sp._S7_bc06__testmultiplegenomes.RAST.CDS.1072, Psychrobacter_sp._S7_bc06__testmultiplegenomes.RAST.CDS.2355, Psychrobacter_sp._S7_bc06__testmultiplegenomes.RAST.CDS.1195, Psychrobacter_sp._S7_bc06__testmultiplegenomes.RAST.CDS.1755, Psychrobacter_sp._S7_bc06__testmultiplegenomes.RAST.CDS.1756